Citric Acid Cycle in an organism or community that the file does not name
Subsystem of 352_or_mb1_mdr_rdr_dp_mb2_lib_bz_fix (JorgeAEP/JorgeEspejel_MasterThesis), a genome-scale metabolic model of an organism or community that the file does not name. It holds 15 reactions and 21 genes.
The model file names no subsystems; reactions are grouped by the subsystem or pathway that their identifiers have in BiGG, VMH, KEGG or MetaCyc, so a group may be only a fragment of its pathway.

- CoA + S Succinyldihydrolipoamide => Dihydrolipoamide + Succinyl-CoA in the cytosol. Oxoglutarate dehydrogenase (dihydrolipoamide S-succinyltransferase) (EC 2.3.1.61), encoded by HDIOOA_00240.
- ATP + CoA + Succinate <=> ADP + Phosphate + Succinyl-CoA in the cytosol. Succinyl-CoA synthetase (ADP-forming) (EC 6.2.1.5), encoded by HDIOOA_03251 or (HDIOOA_03250 and HDIOOA_03251).
- Fumarate + Menaquinol 8 => Menaquinone 8 + Succinate in the cytosol. Fumarate reductase, encoded by HDIOOA_01540 and HDIOOA_01541 and HDIOOA_01542.
- 2-Demethylmenaquinol 8 + Fumarate => 2-Demethylmenaquinone 8 + Succinate in the cytosol. Fumarate reductase (EC 1.3.99.1), encoded by HDIOOA_01540 and HDIOOA_01541 and HDIOOA_01542.
- Fumarate + H2O <=> L-Malate in the cytosol. Fumarase (EC 4.2.1.2), encoded by HDIOOA_04833 or HDIOOA_04834.
- L-Malate + NAD+ <=> H+ + NADH + Oxaloacetate in the cytosol. Malate dehydrogenase (EC 1.1.1.299, 1.1.1.37), encoded by HDIOOA_01537 or HDIOOA_03805.
- Acetyl-CoA + H2O + Oxaloacetate => Citrate + CoA + H+ in the cytosol. Citrate synthase (EC 2.3.3.1, 2.3.3.16, 2.3.3.3), encoded by HDIOOA_01544 or HDIOOA_04688.
- Citrate <=> Isocitrate in the cytosol. Aconitate hydratase (EC 4.2.1.3), encoded by HDIOOA_01522 or HDIOOA_01533.
- Cis-Aconitate + H2O <=> Isocitrate in the cytosol. Aconitase (half-reaction B, Isocitrate hydro-lyase) (EC 4.2.1.3), encoded by HDIOOA_01522 or HDIOOA_01533.
- Isocitrate + NADP+ <=> 2-Oxoglutarate + CO2 + NADPH in the cytosol. Isocitrate dehydrogenase (NADP) (EC 1.1.1.42), encoded by HDIOOA_00387.
- 2-Oxoglutarate + CoA + NAD+ => CO2 + NADH + Succinyl-CoA in the cytosol. 2-Oxogluterate dehydrogenase (EC 1.2.1.52, 1.2.4.2, 1.8.1.4, 2.3.1.61), encoded by (HDIOOA_00173 and HDIOOA_00239 and HDIOOA_00240) or (HDIOOA_00239 and HDIOOA_00240 and HDIOOA_00242).
- 2-Oxoglutarate + H+ => CO2 + Succinic semialdehyde in the cytosol. 2 oxoglutarate decarboxylase (EC 4.1.1.71), encoded by HDIOOA_00050.
- Citrate <=> Cis-Aconitate + H2O in the cytosol. Aconitase (half-reaction A, Citrate hydro-lyase) (EC 4.2.1.3), encoded by HDIOOA_01522 or HDIOOA_01533.
- Citrate => Acetate + Oxaloacetate in the cytosol. Citrate lyase (EC 4.1.3.6), encoded by HDIOOA_01535 or HDIOOA_02275.
- FADH2 + Fumarate => FAD + Succinate in the cytosol. Succinate dehydrogenase (EC 1.3.5.1), encoded by HDIOOA_01540 and HDIOOA_01541 and HDIOOA_01542.

Genes: HDIOOA_01522, HDIOOA_01533, HDIOOA_00173, HDIOOA_00239, HDIOOA_00240, HDIOOA_00242, HDIOOA_01535, HDIOOA_02275, HDIOOA_01544, HDIOOA_04688, HDIOOA_01540, HDIOOA_01541, HDIOOA_01542, HDIOOA_04833, HDIOOA_04834, HDIOOA_00387, HDIOOA_01537, HDIOOA_03805, HDIOOA_00050, HDIOOA_03251, HDIOOA_03250